A KEGG organism pathway
Organism: Bacillus sp. WP8 (Prokaryotes > Bacteria > Bacilli > Bacillus)
The steps and any description are KEGG's general ones. This genome's genes are matched to them by orthology.

Reactions:
Catechol => 2-Hydroxymuconate semialdehyde. Catechol + Oxygen <=> 2-Hydroxymuconate semialdehyde (R00816, EC 1.13.11.2). Catalysed by catechol 2,3-dioxygenase: QR42_17685.
2-Hydroxymuconate <=> gamma-Oxalocrotonate (R03966, EC 5.3.2.6). Catalysed by 4-oxalocrotonate tautomerase: QR42_16980.
3-Oxoadipyl-CoA => Succinyl-CoA + Acetyl-CoA. Succinyl-CoA + Acetyl-CoA <=> CoA + 3-Oxoadipyl-CoA (R00829, EC 2.3.1.16). Catalysed by acetyl-CoA acyltransferase: QR42_14895.
2-Carboxy-2,5-dihydro-5-oxofuran-2-acetate <=> 2-Oxo-2,3-dihydrofuran-5-acetate. 2-Carboxy-2,5-dihydro-5-oxofuran-2-acetate <=> 2-Oxo-2,3-dihydrofuran-5-acetate + CO2 (R03470, EC 4.1.1.44). Catalysed by 4-carboxymuconolactone decarboxylase: QR42_03095.
Parapyruvate => Pyruvate. Parapyruvate <=> 2 Pyruvate (R00008, EC 4.1.3.17). Catalysed by 4-hydroxy-4-methyl-2-oxoglutarate aldolase: QR42_17125.
3-Hydroxypimeloyl-CoA => 3-Oxopimeloyl-CoA. 3-Hydroxypimeloyl-CoA + NAD+ <=> 3-Oxopimeloyl-CoA + NADH + H+ (R05305, EC 1.1.1.35). Catalysed by 3-hydroxyacyl-CoA dehydrogenase: QR42_14900.
3-Oxopimeloyl-CoA => Glutaryl-CoA. 3-Oxopimeloyl-CoA + CoA <=> Glutaryl-CoA + Acetyl-CoA (R05586, EC 2.3.1.16). Catalysed by acetyl-CoA acyltransferase: QR42_14895.
Crotonoyl-CoA => (S)-3-Hydroxybutanoyl-CoA. (S)-3-Hydroxybutanoyl-CoA <=> Crotonoyl-CoA + H2O (R03026, EC 4.2.1.17). Catalysed by enoyl-CoA hydratase: QR42_12675.
(S)-3-Hydroxybutanoyl-CoA => Acetoacetyl-CoA. (S)-3-Hydroxybutanoyl-CoA + NADP+ <=> Acetoacetyl-CoA + NADPH + H+ (R01976, EC 1.1.1.157). Catalysed by 3-hydroxybutyryl-CoA dehydrogenase: QR42_16880.
Acetoacetyl-CoA => Acetyl-CoA. 2 Acetyl-CoA <=> CoA + Acetoacetyl-CoA (R00238, EC 2.3.1.16, 2.3.1.9). Catalysed by acetyl-CoA C-acetyltransferase: QR42_12030, QR42_16885; acetyl-CoA acyltransferase: QR42_14895.
4-Carboxy-4-hydroxy-2-oxoadipate <=> Oxaloacetate + Pyruvate (R00350, EC 4.1.3.17). Catalysed by 4-hydroxy-4-methyl-2-oxoglutarate aldolase: QR42_17125.
3-Sulfocatechol => 2-Hydroxymuconate. 3-Sulfocatechol + Oxygen + H2O <=> 2-Hydroxymuconate + Sulfite (R07795, EC 1.13.11.2). Catalysed by catechol 2,3-dioxygenase: QR42_17685.

The pathway described above: Benzoate degradation - Bacillus sp. WP8
KEGG pathway bacw00362
Class: Metabolism > Xenobiotics biodegradation and metabolism
